Pentose phosphate pathway in Citrobacter koseri (metagenomic species pangenome msp_1432)
Subsystem of Gut microbiome atlas model msp_1432, a genome-scale metabolic model of Citrobacter koseri (metagenomic species pangenome msp_1432). It holds 6 reactions.
The model file names no subsystems; reactions are grouped by the subsystem or pathway that their identifiers have in BiGG, VMH, KEGG or MetaCyc, so a group may be only a fragment of its pathway.

reaction | equation | compartment | EC | gene rule | PMID
ATP:D-ribose 5-phosphotransferase | ATP + D-Ribose => ADP + ribose-5-phosphate | cytosol | 2.7.1.15 | - | -
ATP:D-ribose-5-phosphate pyrophosphotransferase | ATP + ribose-5-phosphate => AMP + PRPP | cytosol | 2.7.6.1 | - | -
D-Ribose-5-phosphate ketol-isomerase | ribose-5-phosphate <=> D-Ribulose5-phosphate | cytosol | 5.3.1.6 | - | -
D-Ribulose-5-phosphate 3-epimerase | D-Ribulose5-phosphate <=> D-Xylulose5-phosphate | cytosol | 5.1.3.1 | - | -
D-Ribose 1,5-phosphomutase | Ribose 1-phosphate <=> ribose-5-phosphate | cytosol | 5.4.2.2, 5.4.2.7 | - | -
Sedoheptulose-7-phosphate:D-glyceraldehyde-3-phosphate | Glyceraldehyde3-phosphate + Sedoheptulose7-phosphate => ribose-5-phosphate + D-Xylulose5-phosphate | cytosol | 2.2.1.1 | - | -